bin_169 (David-Lee86/min-com-choc): S-adenosyl-L-methionine salvage I
Organism: an organism or community that the file does not name
4 reactions and 8 genes.

- S-adenosyl-L-homocysteine + H2O → S-ribosyl-L-homocysteine + adenine in the cytosol. S-Adenosyl-L-homocysteine homocysteinylribohydrolase, encoded by bin_169_contig46_48165_48863_+.
- S-ribosyl-L-homocysteine → L-homocysteine + autoinducer 2 in the cytosol. S-(5-deoxy-D-ribos-5-yl)-L-homocysteine homocysteine-lyase, encoded by bin_169_contig17_34653_35168_+.
- 5-methyltetrahydropteroyl tri-L-glutamate + L-homocysteine → tetrahydropteroyl tri-L-glutamate + L-methionine in the cytosol. 5-methyltetrahydropteroyltri-L-glutamate:L-homocysteine S-methyltransferase, encoded by (bin_169_contig69_65982_66143_+) or (bin_169_contig69_65116_65931_+) or (bin_169_contig47_26180_27208_-) or (bin_169_contig23_41148_42251_-) or (bin_169_contig47_24939_26132_-).
- ATP + L-methionine + H2O → S-adenosyl-L-methionine + phosphate + diphosphate in the cytosol. ATP:L-methione S-adenosyltransferase, encoded by bin_169_contig53_143865_145016_+.